protein (wtscott31/megasphaera-mjr8396c-gem): Reactions with no subsystem (part 2 of 3)
Organism: an organism or community that the file does not name
362 reactions and 60 genes.

102. Uracil permease (rxn05197_c0), EC 2.A.40.-.-
   H+ [extracellular space] + Uracil [extracellular space] ⇌ H+ [cytosol] + Uracil [cytosol]
   Genes: WP_033500143.1
   MetaNetX MNXR105148

103. transport of uracil [extraorganism-cytosol](secondary symport) (rxn12368_c0)
   H+ [extracellular space] + Uracil [periplasm] ⇌ H+ [cytosol] + Uracil [cytosol]
   Genes: WP_033500143.1

104. deoxyuridine:orthophosphate 2-deoxy-D-ribosyltransferase (rxn01799_c0), EC 2.4.2.1
   Phosphate + Deoxyuridine ⇌ Uracil + deoxyribose-1-phosphate  (cytosol)
   KEGG R02484; MetaNetX MNXR97818

105. Deoxyguanosine:orthophosphate ribosyltransferase (rxn01446_c0), EC 2.4.2.1
   Phosphate + Deoxyguanosine ⇌ Guanine + deoxyribose-1-phosphate  (cytosol)
   KEGG R01969; MetaNetX MNXR103346

106. guanosine:phosphate alpha-D-ribosyltransferase (rxn01548_c0), EC 2.4.2.1
   Phosphate + Guanosine ⇌ Ribose 1-phosphate + Guanine  (cytosol)
   KEGG R02147; MetaNetX MNXR103345

107. purine-nucleoside:phosphate ribosyltransferase (rxn01684_c0), EC 2.4.2.1
   Phosphate + Nebularine ⇌ Ribose 1-phosphate + Purine  (cytosol)
   KEGG R08368; MetaNetX MNXR103350

108. Deoxyinosine:orthophosphate ribosyltransferase (rxn01985_c0), EC 2.4.2.1
   Phosphate + Deoxyinosine ⇌ HYXN + deoxyribose-1-phosphate  (cytosol)
   KEGG R02748; MetaNetX MNXR103348

109. IMP:diphosphate phospho-D-ribosyltransferase (rxn00836_c0), EC 2.4.2.8
   PRPP + HYXN → PPi + H+ + IMP  (cytosol)
   KEGG R01132; MetaNetX MNXR100752

110. Deoxyadenosine:orthophosphate ribosyltransferase (rxn01859_c0), EC 2.4.2.1
   Phosphate + Deoxyadenosine ⇌ Adenine + deoxyribose-1-phosphate  (cytosol)
   KEGG R02557; MetaNetX MNXR103344

111. S-Adenosyl-L-homocysteine homocysteinylribohydrolase (rxn00143_c0), EC 3.2.2.9
   H2O + S-Adenosyl-homocysteine ⇌ Adenine + S-Ribosylhomocysteine  (cytosol)
   KEGG R00194; MetaNetX MNXR95625

112. Guanosine ion-coupled transport (rxn05204_c0)
   H+ [extracellular space] + Guanosine [extracellular space] ⇌ H+ [cytosol] + Guanosine [cytosol]
   Genes: WP_033499317.1

113. transport of guanosine [extraorganism-cytosol](secondary symport) (rxn12427_c0)
   H+ [extracellular space] + Guanosine [periplasm] ⇌ H+ [cytosol] + Guanosine [cytosol]
   Genes: WP_033499317.1

114. Alanine-Sodium symporter (rxn05215_c0)
   L-Alanine [extracellular space] + Na+ [extracellular space] ⇌ L-Alanine [cytosol] + Na+ [cytosol]
   Genes: WP_038443835.1 or WP_038443851.1
   MetaNetX MNXR95692

115. L-alanine transport in via proton symport (rxn05496_c0)
   H+ [extracellular space] + L-Alanine [extracellular space] ⇌ H+ [cytosol] + L-Alanine [cytosol]
   Genes: WP_038443835.1 or WP_038443851.1
   MetaNetX MNXR95704

116. nonpolar-amino-acid-transporting ATPase (rxn05219_c0), EC 3.6.3.22
   H2O [cytosol] + ATP [cytosol] + L-Methionine [extracellular space] → Phosphate [cytosol] + H+ [cytosol] + ADP [cytosol] + L-Methionine [cytosol]
   Genes: WP_038444198.1
   MetaNetX MNXR101489

117. L-methionine reversible transport via proton symport (rxn09672_c0)
   H+ [extracellular space] + L-Methionine [extracellular space] ⇌ H+ [cytosol] + L-Methionine [cytosol]

118. L-methionine:2-oxo-acid aminotransferase (rxn14382_c0), EC 2.6.1.88
   L-Methionine + 2-Oxo acid ⇌ H+ + 4-methylthio 2-oxobutyrate + L-Amino acid  (cytosol)
   KEGG R08618; MetaNetX MNXR112138

119. PHEt6 (rxn05306_c0), EC 2.A.3.1.-
   H+ [extracellular space] + L-Phenylalanine [extracellular space] ⇌ H+ [cytosol] + L-Phenylalanine [cytosol]
   Genes: WP_021913585.1 or WP_038443835.1 or WP_038443851.1 or WP_238549528.1
   MetaNetX MNXR102635

120. SERt2 (rxn05307_c0), EC 2.A.42.-.-
   H+ [extracellular space] + L-Serine [extracellular space] ⇌ H+ [cytosol] + L-Serine [cytosol]
   Genes: WP_011742728.1 or WP_038443835.1 or WP_038443851.1
   MetaNetX MNXR104352

121. L-serine via sodium symport (periplasm) (rxn09247_c0)
   Na+ [extracellular space] + L-Serine [extracellular space] ⇌ L-Serine [cytosol] + Na+ [cytosol]
   Genes: WP_011742728.1 or WP_038443835.1 or WP_038443851.1
   MetaNetX MNXR104346

122. acetyl-CoA:L-serine O-acetyltransferase (rxn00423_c0), EC 2.3.1.30
   Acetyl-CoA + L-Serine → CoA + O-Acetyl-L-serine  (cytosol)
   KEGG R00586; MetaNetX MNXR104275

123. Ammonia transport via diffusion (rxn05466_c0)
   NH3 [extracellular space] ⇌ NH3 [cytosol]
   Genes: WP_003807439.1
   MetaNetX MNXR101950

124. acetate reversible transport via proton symport (rxn05488_c0), EC 2.A.1.13.-
   H+ [extracellular space] + Acetate [extracellular space] ⇌ H+ [cytosol] + Acetate [cytosol]
   Genes: WP_011742628.1
   MetaNetX MNXR95429

125. Na+/Acetate symport (periplasm) (rxn08062_c0)
   Na+ [extracellular space] + Acetate [extracellular space] ⇌ Acetate [cytosol] + Na+ [cytosol]
   Genes: WP_011742628.1

126. Transport of a-ketoglutarate, extracellular (rxn05493_c0), EC 2.A.1.6.-
   2 H+ [extracellular space] + 2-Oxoglutarate [extracellular space] ⇌ 2 H+ [cytosol] + 2-Oxoglutarate [cytosol]
   Genes: WP_038444073.1
   MetaNetX MNXR95661

127. Taurine:2-oxoglutarate aminotransferase (rxn01233_c0), EC 2.6.1.55
   2-Oxoglutarate + Taurine → L-Glutamate + Sulfoacetaldehyde  (cytosol)
   KEGG R01684; MetaNetX MNXR107118

128. D-alanine transport via proton symport (rxn05494_c0), EC 2.A.3.1.-
   H+ [extracellular space] + D-Alanine [extracellular space] ⇌ H+ [cytosol] + D-Alanine [cytosol]
   Genes: WP_038443835.1 or WP_038443851.1
   MetaNetX MNXR97135

129. D-Alanine-Sodium symporter (rxn13660_c0)
   Na+ [extracellular space] + D-Alanine [extracellular space] ⇌ D-Alanine [cytosol] + Na+ [cytosol]
   Genes: WP_038443835.1 or WP_038443851.1

130. D-fructose transport via PEP:Pyr PTS (rxn05560_c0)
   Phosphoenolpyruvate [cytosol] + D-Fructose [extracellular space] → Pyruvate [cytosol] + D-fructose-1-phosphate [cytosol]
   Genes: WP_035010276.1 or WP_038444106.1

131. pyruvate reversible transport via proton symport (rxn05469_c0)
   H+ [extracellular space] + Pyruvate [extracellular space] ⇌ H+ [cytosol] + Pyruvate [cytosol]

132. Proline-specific permease (rxn05564_c0)
   H+ [extracellular space] + GABA [extracellular space] ⇌ H+ [cytosol] + GABA [cytosol]
   Genes: WP_021913162.1 or WP_021913585.1 or WP_038443835.1
   MetaNetX MNXR94994

133. transport of 4-aminobutyrate [extraorganism-cytosol](secondary symport) (rxn12377_c0)
   H+ [extracellular space] + GABA [periplasm] ⇌ H+ [cytosol] + GABA [cytosol]
   Genes: WP_021913162.1 or WP_021913585.1 or WP_038443835.1

134. D-glucosamine transport via PEP:Pyr PTS (rxn05569_c0)
   Phosphoenolpyruvate [cytosol] + GLUM [extracellular space] → Pyruvate [cytosol] + D-Glucosamine phosphate [cytosol]
   Genes: WP_038444106.1

135. D-gluconate transport via proton symport, reversible (rxn05571_c0)
   H+ [extracellular space] + GLCN [extracellular space] ⇌ H+ [cytosol] + GLCN [cytosol]
   Genes: WP_011742728.1
   MetaNetX MNXR100209

136. ATP:D-Gluconate 6-phosphotransferase (rxn01275_c0), EC 2.7.1.12
   ATP + GLCN → H+ + ADP + 6-Phospho-D-gluconate  (cytosol)
   KEGG R01737; MetaNetX MNXR100390

137. glycine transport in/out via proton symport (rxn05582_c0), EC 2.A.3.1.-
   Glycine [extracellular space] + H+ [extracellular space] ⇌ H+ [cytosol] + Glycine [cytosol]
   Genes: WP_003811204.1 or WP_038443835.1 or WP_038443851.1
   MetaNetX MNXR100368

138. glycine transport in via sodium symport (periplasm) (rxn08661_c0)
   Glycine [extracellular space] + Na+ [extracellular space] ⇌ Glycine [cytosol] + Na+ [cytosol]
   Genes: WP_003811204.1 or WP_038443835.1 or WP_038443851.1

139. Succinyl-CoA:glycine C-succinyl-transferase(decarboxylating) (rxn00599_c0), EC 2.3.1.37
   H+ + Glycine + Succinyl-CoA → CO2 + CoA + 5-Aminolevulinate  (cytosol)
   KEGG R00830; MetaNetX MNXR95695

140. 5-aminolevulinate hydro-lyase (adding 5-aminolevulinate and cyclizing; porphobilinogen-forming) (rxn00029_c0), EC 4.2.1.24
   2 5-Aminolevulinate → 2 H2O + H+ + Porphobilinogen  (cytosol)
   KEGG R00036; MetaNetX MNXR103095

141. porphobilinogen:(4-[2-carboxyethyl]-3-[carboxymethyl]pyrrol-2-yl)methyltransferase (hydrolysing) (rxn00060_c0), EC 2.5.1.61
   H2O + 4 Porphobilinogen → 4 NH3 + Hydroxymethylbilane  (cytosol)
   KEGG R00084; MetaNetX MNXR100658

142. Hydroxymethylbilane hydro-lyase(cyclizing) (rxn02264_c0), EC 4.2.1.75
   Hydroxymethylbilane ⇌ H2O + UroporphyrinogenIII  (cytosol)
   KEGG R03165; MetaNetX MNXR105139

143. S-Adenosyl-L-methionine:uroporphyrin-III C-methyltransferase (rxn02287_c0), EC 2.1.1.107
   2 S-Adenosyl-L-methionine + UroporphyrinogenIII ⇌ H+ + 2 S-Adenosyl-homocysteine + Precorrin 2  (cytosol)
   KEGG R03194; MetaNetX MNXR105137

144. sirohydrochlorin dehydrogenase (rxn13395_c0)
   NADP + Precorrin 2 ⇌ 2 H+ + NADPH + Sirohydrochlorin  (cytosol)

145. sirohydrochlorin ferrochelatase (rxn12221_c0)
   Fe2+ + Sirohydrochlorin ⇌ 2 H+ + Siroheme  (cytosol)

146. Uroporphyrinogen-III carboxy-lyase (rxn02288_c0), EC 4.1.1.37
   4 H+ + UroporphyrinogenIII → 4 CO2 + CoproporphyrinogenIII  (cytosol)
   KEGG R03197; MetaNetX MNXR105140

147. coproporphyrinogen-III:S-adenosyl-L-methionine oxidoreductase(decarboxylating) (rxn04704_c0), EC 1.3.98.3
   2 S-Adenosyl-L-methionine + CoproporphyrinogenIII → 2 CO2 + 2 L-Methionine + ProtoporphyrinogenIX + 2 5'-Deoxyadenosine  (cytosol)
   KEGG R06895; MetaNetX MNXR96881

148. protoporphyrinogen oxidase (anaerobic) (rxn09180_c0), EC 1.3.3.4
   3 Fumarate + ProtoporphyrinogenIX → 3 Succinate + Protoporphyrin  (cytosol)

149. protoheme ferro-lyase (protoporphyrin-forming) (rxn00224_c0), EC 4.99.1.1
   Fe2+ + Protoporphyrin ⇌ 2 H+ + Heme  (cytosol)

150. heme-transporting ATPase (rxn09115_c0), EC 3.6.3.41
   H2O [cytosol] + ATP [cytosol] + Heme [cytosol] → Phosphate [cytosol] + H+ [cytosol] + ADP [cytosol] + Heme [extracellular space]
   Genes: WP_038443856.1 or WP_038443858.1

151. Heme transport via ABC system (rxn05148_c0)
   H2O [cytosol] + ATP [cytosol] + Heme [extracellular space] → Phosphate [cytosol] + H+ [cytosol] + ADP [cytosol] + Heme [cytosol]
   Genes: WP_038443856.1 or WP_038443858.1

152. 5-deoxyadenosine phosphorylase (rxn39250_c0), EC 2.4.2.28
   Phosphate + 5'-Deoxyadenosine → Adenine + 5-Deoxyribose-1-phosphate  (cytosol)

153. S-methyl-5-thioribose-1-phosphate isomerase (rxn39251_c0)
   5-Deoxyribose-1-phosphate ⇌ 5-deoxy-D-ribulose-1-phosphate-c0  (cytosol)

154. 5-deoxyribulose-1-phosphate aldolase (rxn39252_c0), EC 4.1.2.62
   5-deoxy-D-ribulose-1-phosphate-c0 ⇌ Acetaldehyde + Glycerone-phosphate  (cytosol)

155. acetaldehyde transport via diffusion (extracellular to periplasm) (rxn08032_c0)
   Acetaldehyde [cytosol] ⇌ Acetaldehyde [extracellular space]

156. Myo-inositol transporter 1 (rxn05593_c0)
   H+ [extracellular space] + L-Inositol [extracellular space] ⇌ H+ [cytosol] + L-Inositol [cytosol]

157. Na+/myo-inositol symporter (periplasm) (rxn08752_c0)
   Na+ [extracellular space] + L-Inositol [extracellular space] ⇌ L-Inositol [cytosol] + Na+ [cytosol]

158. potassium irreversible transport via proton symporter (rxn05595_c0), EC 2.A.37.-.-
   H+ [cytosol] + K+ [extracellular space] ⇌ H+ [extracellular space] + K+ [cytosol]
   Genes: WP_003811184.1 or WP_021913916.1 or WP_038443882.1
   MetaNetX MNXR100951

159. D-mannose transport via PEP:Pyr PTS (rxn05610_c0)
   Phosphoenolpyruvate [cytosol] + D-Mannose [extracellular space] → Pyruvate [cytosol] + D-mannose-6-phosphate [cytosol]
   Genes: WP_038444106.1

160. Na(+)-transporting ATPase (rxn05622_c0), EC 3.6.3.7, 7.2.2.1, 7.2.2.3
   H2O [cytosol] + ATP [cytosol] + Na+ [cytosol] → Phosphate [cytosol] + H+ [cytosol] + ADP [cytosol] + Na+ [extracellular space]
   Genes: WP_038445151.1 or WP_038445153.1 or WP_038445239.1 or WP_370866488.1
   MetaNetX MNXR101802

161. Raffinose transport in via proton symport (rxn05643_c0)
   H+ [extracellular space] + Melitose [extracellular space] ⇌ H+ [cytosol] + Melitose [cytosol]
   Genes: WP_034984665.1

162. L-rhamnose transport via proton symport (rxn05646_c0)
   H+ [extracellular space] + L-Rhamnose [extracellular space] ⇌ H+ [cytosol] + L-Rhamnose [cytosol]
   Genes: WP_003810667.1 or WP_038444674.1
   MetaNetX MNXR104041

163. salicin transport via PEP:Pyr PTS (rxn05647_c0)
   Phosphoenolpyruvate [cytosol] + Salicin [extracellular space] → Pyruvate [cytosol] + Salicin-6P [cytosol]

164. D-serine transport via proton symport (rxn05649_c0), EC 2.A.3.1.-
   H+ [extracellular space] + D-Serine [extracellular space] ⇌ H+ [cytosol] + D-Serine [cytosol]
   Genes: WP_038443835.1 or WP_038443851.1
   MetaNetX MNXR97798

165. L-tryptophan transport in via proton symport (rxn05663_c0), EC 2.A.3.1.-
   H+ [extracellular space] + L-Tryptophan [extracellular space] ⇌ H+ [cytosol] + L-Tryptophan [cytosol]
   Genes: WP_021913585.1 or WP_038443835.1 or WP_038443851.1 or WP_238549528.1
   MetaNetX MNXR104950

166. Adonitol transport in via proton symport (rxn05685_c0)
   H+ [extracellular space] + Ribitol [extracellular space] ⇌ H+ [cytosol] + Ribitol [cytosol]
   Genes: WP_038444073.1

167. L-alanine transport via ABC system (periplasm) (rxn08097_c0), EC 3.6.3.22
   H2O [cytosol] + ATP [cytosol] + L-Alanine [extracellular space] → Phosphate [cytosol] + H+ [cytosol] + ADP [cytosol] + L-Alanine [cytosol]
   Genes: WP_003808517.1 or WP_003808719.1 or WP_011742907.1 or WP_021913646.1 or WP_148304143.1 or WP_172620212.1

168. D-lactate transport via proton symport (periplasm) (rxn08350_c0)
   H+ [extracellular space] + D-Lactate [extracellular space] ⇌ H+ [cytosol] + D-Lactate [cytosol]
   Genes: WP_003810106.1
   MetaNetX MNXR97838

169. transport of d-lactate [extraorganism-cytosol](secondary symport) (rxn12366_c0)
   H+ [extracellular space] + D-Lactate [periplasm] ⇌ H+ [cytosol] + D-Lactate [cytosol]
   Genes: WP_003810106.1

170. (R)-Lactate:NAD+ oxidoreductase (rxn00500_c0), EC 1.1.1.28
   NAD + D-Lactate → H+ + Pyruvate + NADH  (cytosol)
   KEGG R00704; MetaNetX MNXR101037 Closed in the default model.

171. Fructose transport via PEP:Pyr PTS (f6p generating) (periplasm) (rxn08535_c0)
   Phosphoenolpyruvate [cytosol] + D-Fructose [extracellular space] → Pyruvate [cytosol] + D-fructose-6-phosphate [cytosol]
   Genes: WP_035010276.1 or WP_038444106.1

172. Mercury (Hg+2) ABC transporter (periplasm) (rxn08715_c0)
   H2O [cytosol] + ATP [cytosol] + Hg2+ [cytosol] → Phosphate [cytosol] + H+ [cytosol] + ADP [cytosol] + Hg2+ [extracellular space]
   Genes: WP_038445502.1

173. L-idonate transport via proton symport, reversible (periplasm) (rxn08742_c0), EC 3.6.3.-
   H+ [extracellular space] + L-Idonate [extracellular space] ⇌ H+ [cytosol] + L-Idonate [cytosol]
   Genes: WP_011742728.1
   MetaNetX MNXR100803

174. K(+)-importing ATPase (rxn08762_c0), EC 3.6.3.10, 3.6.3.12, 7.2.2.d
   H2O [cytosol] + ATP [cytosol] + K+ [extracellular space] → Phosphate [cytosol] + H+ [cytosol] + ADP [cytosol] + K+ [cytosol]
   Genes: WP_038445239.1
   MetaNetX MNXR100657

175. maltotetraose transport via ABC system (periplasm) (rxn08877_c0), EC 3.6.3.18, 7.5.2.1
   H2O [cytosol] + ATP [cytosol] + Maltotetraose [extracellular space] → Phosphate [cytosol] + H+ [cytosol] + ADP [cytosol] + Maltotetraose [cytosol]
   Genes: WP_003806539.1 or WP_003811270.1 or WP_033499359.1 or WP_143238901.1
   MetaNetX MNXR101360

176. Mg2+-importing ATPase (rxn08924_c0), EC 3.6.3.2, 7.2.2.m
   H2O [cytosol] + ATP [cytosol] + Mg [extracellular space] → Phosphate [cytosol] + H+ [cytosol] + ADP [cytosol] + Mg [cytosol]
   Genes: WP_038445239.1
   MetaNetX MNXR101505

177. sucrose transport in via proton symport (rxn09658_c0)
   H+ [extracellular space] + Sucrose [extracellular space] ⇌ H+ [cytosol] + Sucrose [cytosol]
   MetaNetX MNXR104640

178. maltose transport in via proton symport (rxn09673_c0)
   Maltose [extracellular space] + H+ [extracellular space] ⇌ H+ [cytosol] + Maltose [cytosol]
   Genes: WP_003806539.1 or WP_033499359.1
   MetaNetX MNXR101365

179. D-fructose transport in via proton symport (rxn09681_c0)
   H+ [extracellular space] + D-Fructose [extracellular space] ⇌ H+ [cytosol] + D-Fructose [cytosol]

180. Succinate transport via ABC system (rxn10138_c0)
   H2O [cytosol] + ATP [cytosol] + Succinate [extracellular space] → Phosphate [cytosol] + H+ [cytosol] + ADP [cytosol] + Succinate [cytosol]
   Genes: WP_038444315.1

181. Lead (Pb+2) ABC transporter (rxn10344_c0)
   H2O [cytosol] + ATP [cytosol] + Pb [cytosol] → Phosphate [cytosol] + H+ [cytosol] + ADP [cytosol] + Pb [extracellular space]
   Genes: WP_038445502.1

182. H+/K+ gastric/non-gastric P-ATPase and ABC ATPase (rxn10558_c0)
   H2O [cytosol] + ATP [cytosol] + K+ [extracellular space] → Phosphate [cytosol] + ADP [cytosol] + H+ [extracellular space] + K+ [cytosol]
   Genes: WP_038445239.1
   MetaNetX MNXR100657

183. Na+/K+-exchanging ATPase (rxn10578_c0)
   H2O [cytosol] + ATP [cytosol] + Na+ [cytosol] + K+ [extracellular space] → Phosphate [cytosol] + H+ [cytosol] + ADP [cytosol] + Na+ [extracellular space] + K+ [cytosol]
   Genes: WP_038445239.1

184. potassium sodium antiporter (rxn10820_c0)
   Na+ [extracellular space] + K+ [cytosol] ⇌ Na+ [cytosol] + K+ [extracellular space]
   Genes: WP_003811184.1 or WP_021913916.1 or WP_038443882.1
   MetaNetX MNXR101907

185. L-arabinose transport via ABC system (rxn10822_c0)
   H2O [cytosol] + ATP [cytosol] + D-Arabinose [extracellular space] → Phosphate [cytosol] + H+ [cytosol] + ADP [cytosol] + D-Arabinose [cytosol]
   Genes: WP_003806539.1 or WP_033499359.1

186. D-Arabinose transport via proton symport (rxn12574_c0)
   H+ [extracellular space] + D-Arabinose [extracellular space] ⇌ H+ [cytosol] + D-Arabinose [cytosol]
   Genes: WP_003811204.1 or WP_038444115.1

187. CoA transporter (rxn10832_c0)
   CoA [extracellular space] ⇌ CoA [cytosol]
   Genes: WP_038444429.1

188. ATP phosphohydrolase (polar-amino-acid-importing) (rxn10862_c0), EC 3.6.3.21
   H2O [cytosol] + ATP [cytosol] + Glycine [extracellular space] → Phosphate [cytosol] + H+ [cytosol] + ADP [cytosol] + Glycine [cytosol]
   Genes: WP_038443800.1 or WP_038443802.1

189. ATP phosphohydrolase (polar-amino-acid-importing) (rxn10883_c0), EC 3.6.3.21
   H2O [cytosol] + ATP [cytosol] + L-Serine [extracellular space] → Phosphate [cytosol] + H+ [cytosol] + ADP [cytosol] + L-Serine [cytosol]
   Genes: WP_003808517.1 or WP_003808719.1 or WP_011742907.1 or WP_021913646.1 or WP_148304143.1 or WP_172620212.1

190. rxn11140 (rxn11140_c0)
   H2O [cytosol] + ATP [cytosol] + Maltodextrin [extracellular space] → Phosphate [cytosol] + H+ [cytosol] + ADP [cytosol] + Maltodextrin [cytosol]
   Genes: WP_003806539.1

191. rxn11334 (rxn11334_c0)
   H+ [extracellular space] + Nicotinamide [extracellular space] ⇌ H+ [cytosol] + Nicotinamide [cytosol]
   Genes: WP_035011071.1

192. Nicotinamide amidohydrolase (rxn00938_c0), EC 3.5.1.19
   H2O + Nicotinamide → NH3 + Niacin  (cytosol)
   KEGG R01268; MetaNetX MNXR101977

193. transport of lactate [extraorganism-cytosol](secondary symport) (rxn12365_c0)
   H+ [extracellular space] + L-Lactate [periplasm] ⇌ H+ [cytosol] + L-Lactate [cytosol]
   Genes: WP_003810106.1

194. L-lactate reversible transport via proton symport (rxn05602_c0)
   H+ [extracellular space] + L-Lactate [extracellular space] ⇌ H+ [cytosol] + L-Lactate [cytosol]
   Genes: WP_003810106.1
   MetaNetX MNXR101277

195. L-lactate transport out via proton antiport (rxn10818_c0)
   L-Lactate [cytosol] + H+ [extracellular space] → H+ [cytosol] + L-Lactate [extracellular space]
   Genes: WP_003810106.1

196. transport of l-tyrosine [extraorganism-cytosol](secondary symport) (rxn12459_c0)
   H+ [extracellular space] + L-Tyrosine [periplasm] ⇌ H+ [cytosol] + L-Tyrosine [cytosol]
   Genes: WP_021913585.1 or WP_038443835.1 or WP_038443851.1 or WP_238549528.1

197. TYRt6 (rxn05301_c0), EC 2.A.3.1.-
   H+ [extracellular space] + L-Tyrosine [extracellular space] ⇌ H+ [cytosol] + L-Tyrosine [cytosol]
   Genes: WP_021913585.1 or WP_038443835.1 or WP_038443851.1 or WP_238549528.1
   MetaNetX MNXR105003

198. L-tyrosine transport in via proton antiport (vacuolar) (rxn13411_c0)
   L-Tyrosine [cytosol] + H+ [extracellular space] → H+ [cytosol] + L-Tyrosine [extracellular space]
   Genes: WP_021913585.1 or WP_038443835.1 or WP_038443851.1 or WP_238549528.1

199. transport of fe+2 [extraorganism-cytosol](secondary symport) (rxn12504_c0)
   H+ [extracellular space] + Fe2+ [periplasm] → H+ [cytosol] + Fe2+ [cytosol]

200. Transport of Fe2+ (rxn08473_c0)
   H+ [extracellular space] + Fe2+ [extracellular space] ⇌ H+ [cytosol] + Fe2+ [cytosol]
   MetaNetX MNXR99501

201. iron (Fe+2) transport out via proton antiport (periplasm) (rxn08474_c0)
   H+ [extracellular space] + Fe2+ [cytosol] → H+ [cytosol] + Fe2+ [extracellular space]
   MetaNetX MNXR99506

202. iron (II) transport via ABC system (rxn05555_c0)
   H2O [cytosol] + ATP [cytosol] + Fe2+ [extracellular space] → Phosphate [cytosol] + H+ [cytosol] + ADP [cytosol] + Fe2+ [cytosol]
   Genes: WP_038444315.1 or WP_038445502.1

203. Glycerol transport via proton symport (rxn12529_c0)
   H+ [extracellular space] + Glycerol [extracellular space] → H+ [cytosol] + Glycerol [cytosol]

204. Xylitol transport via proton symport (rxn12532_c0)
   H+ [extracellular space] + Xylitol [extracellular space] ⇌ H+ [cytosol] + Xylitol [cytosol]
   Genes: WP_003811204.1

205. Taurine transport via proton symport (rxn12554_c0)
   Taurine [extracellular space] + H+ [extracellular space] ⇌ H+ [cytosol] + Taurine [cytosol]
   Genes: WP_011742628.1

206. Mannitol transport via proton symport (rxn12587_c0)
   H+ [extracellular space] + D-Mannitol [extracellular space] ⇌ H+ [cytosol] + D-Mannitol [cytosol]
   Genes: WP_003811204.1

207. NADP transporter (rxn13360_c0)
   NADP [cytosol] ⇌ NADP [extracellular space]
   Genes: WP_003809448.1 or WP_035011071.1

208. NADH-Ubiquinone Oxidoreductase (Na+ translocating) (rxn13753_c0)
   H+ [cytosol] + NADH [cytosol] + 2 Na+ [cytosol] + Ubiquinone-8 [cytosol] → NAD [cytosol] + 2 Na+ [extracellular space] + Ubiquinol-8 [cytosol]
   Genes: WP_011742628.1 or WP_038443882.1

209. 4-Aminobutyrate transport via ABC system (rxn13794_c0)
   H2O [cytosol] + ATP [cytosol] + GABA [extracellular space] → Phosphate [cytosol] + H+ [cytosol] + ADP [cytosol] + GABA [cytosol]
   Genes: WP_003806539.1 or WP_033499359.1

210. D-mannose transport via ABC system (rxn13849_c0)
   H2O [cytosol] + ATP [cytosol] + D-Mannose [extracellular space] → Phosphate [cytosol] + H+ [cytosol] + ADP [cytosol] + D-Mannose [cytosol]
   Genes: WP_003806539.1

211. D-mannitol transport via ABC system (rxn13853_c0)
   H2O [cytosol] + ATP [cytosol] + D-Mannitol [extracellular space] → Phosphate [cytosol] + H+ [cytosol] + ADP [cytosol] + D-Mannitol [cytosol]
   Genes: WP_003806539.1 or WP_033499359.1

212. H2Ot5 (rxn05319_c0)
   H2O [extracellular space] ⇌ H2O [cytosol]
   MetaNetX MNXR98641

213. CO2 transporter via diffusion (rxn05467_c0)
   CO2 [extracellular space] ⇌ CO2 [cytosol]
   MetaNetX MNXR96810

214. O2 transport via diffusion (rxn05468_c0)
   O2 [extracellular space] ⇌ O2 [cytosol]
   MetaNetX MNXR102090

215. 5-Methylthio-D-ribose transport in/out via proton symport (rxn05481_c0)
   H+ [extracellular space] + 5-Methylthio-D-ribose [extracellular space] ⇌ H+ [cytosol] + 5-Methylthio-D-ribose [cytosol]

216. propionate transp or t in via proton symp or t (rxn05634_c0), EC 2.A.20.-.-
   H+ [extracellular space] + Propionate [extracellular space] ⇌ H+ [cytosol] + Propionate [cytosol]

217. Urea transport via facilitate diffusion (rxn05667_c0)
   Urea [extracellular space] ⇌ Urea [cytosol]
   MetaNetX MNXR105156

218. (R)-Propane-1,2-diol transport via diffusion (extracellular to periplasm) (rxn07919_c0)
   (R)-1,2-Propanediol [cytosol] ⇌ (R)-1,2-Propanediol [extracellular space]
   MetaNetX MNXR94683

219. (S)-Propane-1,2-diol transport via diffusion (extracellular to periplasm) (rxn07921_c0)
   1,2-Propanediol [cytosol] ⇌ 1,2-Propanediol [extracellular space]

220. Cyanide transport via diffusion (extracellular to periplasm) (rxn08276_c0)
   HCN [cytosol] ⇌ HCN [extracellular space]

221. Dimethyl sulfoxide transport via diffusion (extracellular to periplasm) (rxn08358_c0)
   DMSO [cytosol] ⇌ DMSO [extracellular space]
   MetaNetX MNXR97533

222. Dimethyl sulfide transport via diffusion (extracellular to periplasm) (rxn08359_c0)
   Methyl sulfide [cytosol] ⇌ Methyl sulfide [extracellular space]

223. ethanol transport via diffusion (extracellular to periplasm) (rxn08428_c0)
   Ethanol [cytosol] ⇌ Ethanol [extracellular space]
   MetaNetX MNXR97980

224. Glyceraldehyde transport via diffusion (extracellular to periplasm) (rxn08635_c0)
   D-Glyceraldehyde [cytosol] ⇌ D-Glyceraldehyde [extracellular space]

225. hydrogen peroxide transport via diffusion (external) (rxn08685_c0)
   H2O2 [cytosol] ⇌ H2O2 [extracellular space]
   MetaNetX MNXR98640

226. h2s transport (periplasm) (rxn08689_c0)
   H+ [cytosol] + H2S [cytosol] ⇌ H+ [extracellular space] + H2S [extracellular space]
   MetaNetX MNXR100494

227. hydrogen transport via diffusion (extracellular to periplasm) (rxn08691_c0)
   H2 [cytosol] ⇌ H2 [extracellular space]

228. Indole transport via diffusion (extracellular to periplasm) (rxn08751_c0)
   indol [cytosol] ⇌ indol [extracellular space]
   MetaNetX MNXR100836

229. molybdate transport via diffusion (extracellular to periplasm) (rxn08956_c0)
   Molybdate [cytosol] ⇌ Molybdate [extracellular space]

230. nitrious oxide transport via diffusion (extracellular to periplasm) (rxn08966_c0)
   Nitrous oxide [cytosol] ⇌ Nitrous oxide [extracellular space]

231. nitric oxide transport via diffusion (extracellular to periplasm) (rxn09008_c0)
   NO [cytosol] ⇌ NO [extracellular space]